Lactobacillus crispatus strain UMNLC22 (Tjmoutinho/Lactobacillus): Glycerophospholipid metabolism
Organism: Lactobacillus crispatus
8 reactions and 8 genes.
The model file names no subsystems; reactions are grouped by the subsystem or pathway that their identifiers have in BiGG, VMH, KEGG or MetaCyc, so a group may be only a fragment of its pathway.

1. sn-Glycero-3-phosphocholine glycerophosphohydrolase, EC 3.1.4.2, 3.1.4.46
   H2O + Glycerophosphocholine => H+ + Glycerol-3-phosphate + Choline  (cytosol)
   Genes: 47770__SBML_DOTVSBML_DOT__peg_._1471 or 47770__SBML_DOTVSBML_DOT__peg_._402 or 47770__SBML_DOTVSBML_DOT__peg_._929

2. sn-Glycerol-3-phosphate:NADP+ 2-oxidoreductase, EC 1.1.1.94
   NADP + Glycerol-3-phosphate <=> NADPH + H+ + Glycerone-phosphate  (cytosol)
   Genes: 47770__SBML_DOTVSBML_DOT__peg_._60 or 47770__SBML_DOTVSBML_DOT__peg_._60

3. sn-Glycerol-3-phosphate:NAD+ 2-oxidoreductase, EC 1.1.1.8, 1.1.1.94
   NAD + Glycerol-3-phosphate <=> NADH + H+ + Glycerone-phosphate  (cytosol)
   Genes: 47770__SBML_DOTVSBML_DOT__peg_._60 or 47770__SBML_DOTVSBML_DOT__peg_._60

4. sn-Glycero-3-phosphoethanolamine glycerophosphohydrolase, EC 3.1.4.2, 3.1.4.46
   H2O + Glycerophosphoethanolamine <=> H+ + Glycerol-3-phosphate + Aminoethanol  (cytosol)
   Genes: 47770__SBML_DOTVSBML_DOT__peg_._1471 or 47770__SBML_DOTVSBML_DOT__peg_._402 or 47770__SBML_DOTVSBML_DOT__peg_._929

5. CTP:sn-glycerol-3-phosphate cytidylyltransferase, EC 2.7.7.39
   CTP + Glycerol-3-phosphate <=> PPi + CDPglycerol  (cytosol)
   Genes: 47770__SBML_DOTVSBML_DOT__peg_._423

6. ethanolamine ammonia-lyase (acetaldehyde-forming), EC 4.3.1.7
   Aminoethanol <=> NH3 + Acetaldehyde  (cytosol)
   Genes: 47770__SBML_DOTVSBML_DOT__peg_._1826

7. ATP:choline phosphotransferase, EC 2.7.1.32
   ATP + Choline <=> ADP + H+ + Phosphocholine  (cytosol)
   Genes: 47770__SBML_DOTVSBML_DOT__peg_._780

8. CTP:ethanolamine-phosphate cytidylyltransferase, EC 2.7.7.14
   CTP + Phosphoethanolamine <=> PPi + CDPethanolamine  (cytosol)
   Genes: 47770__SBML_DOTVSBML_DOT__peg_._983

Genes: 47770__SBML_DOTVSBML_DOT__peg_._1826, 47770__SBML_DOTVSBML_DOT__peg_._60, 47770__SBML_DOTVSBML_DOT__peg_._1471, 47770__SBML_DOTVSBML_DOT__peg_._402, 47770__SBML_DOTVSBML_DOT__peg_._929, 47770__SBML_DOTVSBML_DOT__peg_._983, 47770__SBML_DOTVSBML_DOT__peg_._780, 47770__SBML_DOTVSBML_DOT__peg_._423